Generated by homology with MetaCyc database (JunGeng/Microbiota-D3): purine ribonucleosides degradation
Organism: Alistipes shahii WAL 8301
3 reactions and 1 gene.

reaction | equation | compartment | EC | gene rule | PMID
INOPHOSPHOR-RXN: inosine phosphorylase | inosine + phosphate <-> hypoxanthine + alpha-D-ribose-1-phosphate | system | 2.4.2.1 | NQ492_RS02925 | 11337031
RXN0-5199: guanosine phosphorylase | guanosine + phosphate <-> guanine + alpha-D-ribose-1-phosphate | system | 2.4.2.15, 2.4.2.1 | NQ492_RS02925 | -
XANTHOSINEPHOSPHORY-RXN: xanthosine phosphorylase;purine nucleoside phosphorylase | phosphate + xanthosine -> alpha-D-ribose-1-phosphate + xanthine | system | 2.4.2.1 | NQ492_RS02925 | 11337031, 12180982